# Cardiolipin Biosynthesis CL(10:0/i-12:0/i-15:0/18:2(9Z,11Z)) (SMP0180510)

Organism: Homo sapiens
Category: Metabolite Pathway / Metabolic

## Description
Cardiolipin (CL) is an important component of the inner mitochondrial membrane where it constitutes about 20% of the total lipid composition. It is essential for the optimal function of numerous enzymes that are involved in mitochondrial energy metabolism (Wikipedia). Cardiolipin biosynthesis occurs mainly in the mitochondria, but there also exists an alternative synthesis route for CDP-diacylglycerol that takes place in the endoplasmic reticulum. This second route may supplement this pathway. All membrane-localized enzymes are coloured dark green in the image. First, dihydroxyacetone phosphate (or glycerone phosphate) from glycolysis is used by the cytosolic enzyme glycerol-3-phosphate dehydrogenase [NAD(+)] to synthesize sn-glycerol 3-phosphate. Second, the mitochondrial outer membrane enzyme glycerol-3-phosphate acyltransferase esterifies an acyl-group to the sn-1 position of sn-glycerol 3-phosphate to form 1-acyl-sn-glycerol 3-phosphate (lysophosphatidic acid or LPA). Third, the enzyme 1-acyl-sn-glycerol-3-phosphate acyltransferase converts LPA into phosphatidic acid (PA or 1,2-diacyl-sn-glycerol 3-phosphate) by esterifying an acyl-group to the sn-2 position of the glycerol backbone. PA is then transferred to the inner mitochondrial membrane to continue cardiolipin synthesis. Fourth, magnesium-dependent phosphatidate cytidylyltransferase catalyzes the conversion of PA into CDP-diacylglycerol. Fifth, CDP-diacylglycerol--glycerol-3-phosphate 3-phosphatidyltransferase synthesizes phosphatidylglycerophosphate (PGP). Sixth, phosphatidylglycerophosphatase and protein-tyrosine phosphatase dephosphorylates PGP to form phosphatidylglycerol (PG). Last, cardiolipin synthase catalyzes the synthesis of cardiolipin by transferring a phosphatidyl group from a second CDP-diacylglycerol to PG. It requires a divalent metal cation cofactor.

## Reactions among these elements
1. Dihydroxyacetone phosphate + NADH => Glycerol 3-phosphate + NAD; catalysed by Glycerol-3-phosphate dehydrogenase [NAD(+)], cytoplasmic (GPD1)
2. Decanoyl-CoA + Glycerol 3-phosphate => Coenzyme A + LysoPA(10:0/0:0); catalysed by Glycerol-3-phosphate acyltransferase (GPAM), glycerol-3-phosphate acyltransferase
3. LysoPA(10:0/0:0) + Isododecanoyl-CoA => Coenzyme A + PA(10:0/i-12:0); catalysed by 1-Acyl-sn-glycerol-3-phosphate acyltransferase epsilon

## Proteins
Glycerol-3-phosphate dehydrogenase [NAD(+)], cytoplasmic (GPD1, P21695); 1-Acyl-sn-glycerol-3-phosphate acyltransferase epsilon (AGPAT5, Q9NUQ2); Phosphatidate cytidylyltransferase 2 (CDS2, O95674); CDP-diacylglycerol--glycerol-3-phosphate 3-phosphatidyltransferase, mitochondrial (PGS1, Q32NB8); Phosphatidylglycerophosphatase and protein-tyrosine phosphatase 1 (PTPMT1, Q8WUK0); Cardiolipin synthase (CRLS1, Q9UJA2); Glycerol-3-phosphate acyltransferase

## Genes in the diagram
GPAM

## Metabolites
CDP-DG(i-15:0/18:2(9Z,11Z)); Coenzyme A; Cytidine monophosphate; Cytidine triphosphate; Decanoyl-CoA; Dihydroxyacetone phosphate; Glycerol 3-phosphate; Hydrogen Ion; Isododecanoyl-CoA; LysoPA(10:0/0:0); NAD; NADH; PA(10:0/i-12:0); PG(16:0/16:0); Phosphate; Pyrophosphate; Water

## References
PMID 16678169, PMID 21173190, PMID 22409430, PMID 18238778, PMID 16460752, PMID 24549054, PMID 7772607, PMID 14702039, PMID 17974005